Purine Metabolism in Mycobacterium tuberculosis H37Rv
Subsystem of Mycobacterium tuberculosis H37Rv (matthiaskoenig/cy3sbml), a genome-scale metabolic model of Mycobacterium tuberculosis H37Rv. It holds 49 reactions and 59 genes.

reaction | equation | compartment | EC | gene rule | PMID
SADT: Sulfate adenylyltransferase | ATP + H+ + Sulfate -> Adenosine 5'-phosphosulfate + Diphosphate | cytosol | 2.7.7.4 | Rv1286 and cysD | -
ADSK: Adenylyl-sulfate kinase | Adenosine 5'-phosphosulfate + ATP -> ADP + H+ + 3'-Phosphoadenylyl sulfate | cytosol | 2.7.1.25 | Rv1286 and cysD | -
RNDR4: Ribonucleoside-diphosphate reductase (UDP) | Reduced thioredoxin + UDP -> DUDP + H2O + Oxidized thioredoxin | cytosol | 1.17.4.1 | nrdF1 and nrdZ | -
RNDR3: Ribonucleoside-diphosphate reductase (CDP) | CDP + Reduced thioredoxin -> DCDP + H2O + Oxidized thioredoxin | cytosol | 1.17.4.1 | (nrdF2 and nrdE) or (nrdF2 and nrdE) | -
RNDR2: Ribonucleoside-diphosphate reductase (GDP) | GDP + Reduced thioredoxin -> DGDP + H2O + Oxidized thioredoxin | cytosol | 1.17.4.1 | (nrdF2 and nrdE) or (nrdF2 and nrdE) | -
DGK1: Deoxyguanylate kinase (dGMP:ATP) | ATP + DGMP <-> ADP + DGDP | cytosol | 2.7.4.12, 2.7.4.13, 2.7.4.8 | gmk | -
RNDR1: Ribonucleoside-diphosphate reductase (ADP) | ADP + Reduced thioredoxin -> DADP + H2O + Oxidized thioredoxin | cytosol | 1.17.4.1 | nrdF1 and nrdZ | -
PUNP7: Purine-nucleoside phosphorylase (Xanthosine) | Phosphate + Xanthosine <-> Alpha-D-Ribose 1-phosphate + Xanthine | cytosol | 2.4.2.-, 2.4.2.1 | deoD | -
PUNP5: Purine-nucleoside phosphorylase (Inosine) | Inosine + Phosphate <-> Hypoxanthine + Alpha-D-Ribose 1-phosphate | cytosol | 2.4.2.1, 2.4.2.15 | deoD | -
PUNP6: Purine-nucleoside phosphorylase (Deoxyinosine) | Deoxyinosine + Phosphate <-> 2-Deoxy-D-ribose 1-phosphate + Hypoxanthine | cytosol | 2.4.2.1, 2.4.2.4 | deoD | -
PUNP4: Purine-nucleoside phosphorylase (Deoxyguanosine) | Deoxyguanosine + Phosphate <-> 2-Deoxy-D-ribose 1-phosphate + Guanine | cytosol | 2.4.2.1, 2.4.2.4 | deoD | -
PUNP2: Purine-nucleoside phosphorylase (Deoxyadenosine) | Deoxyadenosine + Phosphate <-> 2-Deoxy-D-ribose 1-phosphate + Adenine | cytosol | 2.4.2.1 | deoD | -
TMDPP: Thymidine phosphorylase | Phosphate + Thymidine <-> 2-Deoxy-D-ribose 1-phosphate + Thymine | cytosol | 2.4.2.2, 2.4.2.4 | deoA | -
PUNP1: Purine-nucleoside phosphorylase (Adenosine) | Adenosine + Phosphate <-> Adenine + Alpha-D-Ribose 1-phosphate | cytosol | 2.4.2.1 | deoD | -
ADPT: Adenine phosphoribosyltransferase | Adenine + 5-Phospho-alpha-D-ribose 1-diphosphate -> AMP + Diphosphate | cytosol | 2.4.2.7, 2.4.2.8 | apt | -
PUNP3: Purine-nucleoside phosphorylase (Guanosine) | Guanosine + Phosphate <-> Guanine + Alpha-D-Ribose 1-phosphate | cytosol | 2.4.2.1, 2.4.2.15 | deoD | -
HXPRT: Hypoxanthine phosphoribosyltransferase (Hypoxanthine) | Hypoxanthine + 5-Phospho-alpha-D-ribose 1-diphosphate -> IMP + Diphosphate | cytosol | 2.4.2.8 | hpt | -
IMPD: IMP dehydrogenase | H2O + IMP + Nicotinamide adenine dinucleotide -> H+ + Nicotinamide adenine dinucleotide - reduced + Xanthosine 5'-phosphate | cytosol | 1.1.1.205 | guaB1 and guaB3 and guaB2 | -
GMPS2: GMP synthase | ATP + L-Glutamine + H2O + Xanthosine 5'-phosphate -> AMP + L-Glutamate + GMP + 2 H+ + Diphosphate | cytosol | 6.3.5.2 | guaA | -
GK1: Guanylate kinase (GMP:ATP) | ATP + GMP <-> ADP + GDP | cytosol | 2.7.4.8 | gmk | -
IMPC: IMP cyclohydrolase | H2O + IMP <-> 5-Formamido-1-(5-phospho-D-ribosyl)imidazole-4-carboxamide | cytosol | 2.1.2.3, 3.5.4.10 | purH | -
AICART2 | 5-Amino-1-(5-Phospho-D-ribosyl)imidazole-4-carboxamide + ATP + Formate <-> ADP + 5-Formamido-1-(5-phospho-D-ribosyl)imidazole-4-carboxamide + Phosphate | cytosol | 6.3.4.23 | - | -
AICART: Phosphoribosylaminoimidazolecarboxamide formyltransferase | 10-Formyltetrahydrofolate + 5-Amino-1-(5-Phospho-D-ribosyl)imidazole-4-carboxamide <-> 5-Formamido-1-(5-phospho-D-ribosyl)imidazole-4-carboxamide + 5,6,7,8-Tetrahydrofolate | cytosol | 2.1.2.3 | purH | -
GARFT: Phosphoribosylglycinamide formyltransferase | 10-Formyltetrahydrofolate + N1-(5-Phospho-D-ribosyl)glycinamide <-> N2-Formyl-N1-(5-phospho-D-ribosyl)glycinamide + H+ + 5,6,7,8-Tetrahydrofolate | cytosol | 2.1.2.2 | purT or purN | -
PRFGS: Phosphoribosylformylglycinamidine synthase | ATP + N2-Formyl-N1-(5-phospho-D-ribosyl)glycinamide + L-Glutamine + H2O -> ADP + 2-(Formamido)-N1-(5-phospho-D-ribosyl)acetamidine + L-Glutamate + H+ + Phosphate | cytosol | 6.3.5.3 | purQ and purL | -
PRAIS: Phosphoribosylaminoimidazole synthase | ATP + 2-(Formamido)-N1-(5-phospho-D-ribosyl)acetamidine -> ADP + 5-amino-1-(5-phospho-D-ribosyl)imidazole + 2 H+ + Phosphate | cytosol | 6.3.3.1 | purM | -
AIRCr: Phosphoribosylaminoimidazole carboxylase | 5-amino-1-(5-phospho-D-ribosyl)imidazole + CO2 <-> 5-amino-1-(5-phospho-D-ribosyl)imidazole-4-carboxylate + H+ | cytosol | 4.1.1.21 | (purK and pmmA) or (purK and purE) | -
PRASCSi: Phosphoribosylaminoimidazolesuccinocarboxamide synthase | 5-amino-1-(5-phospho-D-ribosyl)imidazole-4-carboxylate + L-Aspartate + ATP <-> (S)-2-[5-Amino-1-(5-phospho-D-ribosyl)imidazole-4-carboxamido]succinate + ADP + H+ + Phosphate | cytosol | 6.3.2.6 | purC | -
ADSL2r: Adenylosuccinate lyase | (S)-2-[5-Amino-1-(5-phospho-D-ribosyl)imidazole-4-carboxamido]succinate <-> 5-Amino-1-(5-Phospho-D-ribosyl)imidazole-4-carboxamide + Fumarate | cytosol | 4.3.2.2 | purB or purB or purB or purB | -
ADSL1r: Adenylsuccinate lyase | N6-(1,2-Dicarboxyethyl)-AMP <-> AMP + Fumarate | cytosol | 4.3.2.2 | purB or purB or purB or purB | -
ADSS: Adenylosuccinate synthase | L-Aspartate + GTP + IMP -> N6-(1,2-Dicarboxyethyl)-AMP + GDP + 2 H+ + Phosphate | cytosol | 6.3.4.4 | purA | -
PPK2r: Polyphosphate kinase | ATP + Diphosphate -> ADP + Inorganic triphosphate | cytosol | - | ppk1 | -
ADK2: Adenylate kinase (Inorganic triphosphate) | AMP + Inorganic triphosphate <-> ADP + Diphosphate | cytosol | 2.7.4.3 | adk | -
UREA: Urease | H2O + 2 H+ + Urea -> CO2 + 2 Ammonium | cytosol | 3.5.1.5 | ureC and ureA and ureB | -
GUACYC: Guanylate cyclase | GTP -> 3',5'-Cyclic GMP + Diphosphate | cytosol | 4.6.1.1, 4.6.1.2 | Rv2435c | -
PDE4: 3',5'-cyclic-nucleotide phosphodiesterase | 3',5'-Cyclic GMP + H2O -> GMP + H+ | cytosol | 3.1.4.17, 3.1.4.35 | Rv0805 | -
GTPH1: GTP diphosphohydrolase | GTP + 2 H2O -> GMP + 2 H+ + 2 Phosphate | cytosol | 3.6.1.5 | relA | -
GTPDPK: GTP diphosphokinase | ATP + GTP -> AMP + Guanosine 3'-diphosphate 5'-triphosphate + H+ | cytosol | 2.7.6.5 | relA | -
GLUPRT: Glutamine phosphoribosyldiphosphate amidotransferase | L-Glutamine + H2O + 5-Phospho-alpha-D-ribose 1-diphosphate -> L-Glutamate + Diphosphate + 5-Phospho-beta-D-ribosylamine | cytosol | 2.4.2.14 | hisH or purF | -
PRAGSr: Phosphoribosylglycinamide synthase | ATP + Glycine + 5-Phospho-beta-D-ribosylamine <-> ADP + N1-(5-Phospho-D-ribosyl)glycinamide + H+ + Phosphate | cytosol | 6.3.4.13 | purD | -
NTPTP2: Nucleoside triphosphate tripolyhydrolase | GTP + H2O -> Guanosine + Inorganic triphosphate | cytosol | - | dgt | -
NTPTP1: Nucleoside triphosphate tripolyhydrolase | DGTP + H2O -> Deoxyguanosine + Inorganic triphosphate | cytosol | 3.1.5.1 | dgt | -
CYO1b | 2 Ferrocytochrome c + 0.5 O2 -> 2 Ferricytochrome c + H2O | cytosol | - | ctaD and ctaE and Rv1451 and ctaC | -
ATPS4r: ATP synthase (four protons for one ATP) | ADP [cytosol] + 4 H+ [extracellular space] + Phosphate [cytosol] <-> ATP [cytosol] + H2O [cytosol] + 3 H+ [cytosol] | several | 3.6.3.14 | atpC and atpE and atpB and atpF and atpG and atpH and atpD and atpA | -
ADNCYC: Adenylate cyclase | ATP -> CAMP + Diphosphate | cytosol | 4.6.1.1 | cya or (Rv1319c and Rv1320c and Rv1318c) or Rv1264 or Rv1647 or Rv2435c | -
PDE1: 3',5'-cyclic-nucleotide phosphodiesterase | CAMP + H2O -> AMP + H+ | cytosol | 3.1.4.17, 3.1.4.53 | Rv0805 | -
ADK1: Adenylate kinase | AMP + ATP <-> 2 ADP | cytosol | 2.7.4.3 | adk | -
ADA: Adenosine deaminase | Adenosine + H2O + H+ -> Inosine + Ammonium | cytosol | 3.5.4.4 | add | -
INSH: Inosine hydrolase | H2O + Inosine -> Hypoxanthine + D-Ribose | cytosol | 3.2.2.1, 3.2.2.2, 3.2.2.8 | iunH | -

Genes: Rv1286, cysD, nrdF1, nrdZ, nrdF2, nrdE, deoD, purQ, purL, purC, purM, purD, ppk1, Rv0805, ureC, ureA, ureB, deoA, iunH, guaB1, guaB3, guaB2, purH, hpt, Rv2435c, relA, guaA, hisH, purF, gmk, purT, purN, dgt, ctaD, ctaE, Rv1451, ctaC, atpC, atpE, atpB, atpF, atpG, atpH, atpD, atpA, purK, pmmA, purE, purA, purB, apt, cya, Rv1319c, Rv1320c, Rv1318c, Rv1264, Rv1647, adk, add